RECON1 (zakandrewking/Theseus): C5-Branched dibasic acid metabolism
Organism: Homo sapiens
8 reactions and 3 genes.

- CoA + GTP + Itaconate <-> GDP + Itaconyl-CoA + Phosphate in the mitochondrion. Itaconate--CoA ligase (GDP-forming), mitochondrial (EC 6.2.1.4), encoded by SUCLG2 and SUCLG1.
- H2O + Itaconyl-CoA <-> L-Citramalyl-CoA in the mitochondrion. L-Citramalyl-CoA hydro-lyase, mitochondrial (EC 4.2.1.56), no gene assigned.
- L-Citramalyl-CoA -> Acetyl-CoA + Pyruvate in the mitochondrion. L-Citramalyl-CoA pyruvate-lyase (EC 4.1.3.25), no gene assigned.
- L-Citramalyl-CoA <-> H2O + Mesaconyl-CoA in the mitochondrion. methylglutaconase, mitochondrial, no gene assigned.
- ATP + CoA + Mesaconate <-> ADP + Mesaconyl-CoA + Phosphate in the mitochondrion. mesaconate--CoA ligase (ADP-forming), mitochondrial, encoded by SUCLG1 and SUCLA2.
- CoA + GTP + Mesaconate <-> GDP + Mesaconyl-CoA + Phosphate in the mitochondrion. mesaconate--CoA ligase (GDP-forming), encoded by SUCLG2 and SUCLG1.
- H2O + Mesaconyl-CoA -> Acetyl-CoA + Pyruvate in the mitochondrion. Mesaconyl-CoA pyruvate-lyase, no gene assigned.
- ATP + CoA + Itaconate <-> ADP + Itaconyl-CoA + Phosphate in the mitochondrion. Itaconate--CoA ligase (ADP-forming), mitochondrial (EC 6.2.1.5), encoded by SUCLG1 and SUCLA2.